One subsystem of Path2Models BMID000000142627, a genome-scale metabolic model of Psychromonas sp. CNPT3: 12 reactions and 13 genes.
The model assigns no subsystems; reactions are grouped by the KEGG pathway of their KEGG reaction, so a group may be only a fragment of its pathway. Arrows are two-way because the pipeline did not curate directions.

reaction | equation | compartment | EC | gene rule | PMID
isocitrate hydro-lyase (cis-aconitate-forming) | H2O + cis-aconitate(3-) <=> isocitrate(3-) | intracellular | 4.2.1.3 | PCNPT3_09820 | -
citrate hydro-lyase (cis-aconitate-forming) | H2O + cis-aconitate(3-) <=> citrate | intracellular | 4.2.1.3, 4.2.1.4 | PCNPT3_09820 | -
acetyl-CoA:oxaloacetate C-acetyltransferase (thioester-hydrolysing) | H2O + acetyl-CoA(4-) + oxaloacetate <=> H(+) + CoA + citrate | intracellular | 2.3.3.1, 2.3.3.3, 4.1.3.7 | PCNPT3_05015 | -
L-Glutamate:ammonia ligase (ADP-forming) | H(+) + L-glutamine zwitterion + ADP + phosphate <=> NH4(+) + ATP + L-glutamate | intracellular | 6.3.1.2 | PCNPT3_01250 | -
ATP:(R)-glycerate 3-phosphotransferase | H(+) + 3-phospho-D-glycerate + ADP <=> D-glycerate + ATP | intracellular | 2.7.1.31 | PCNPT3_10930 | -
4-hydroxy-2-oxoglutarate glyoxylate-lyase (pyruvate-forming) | pyruvate + glyoxylate <=> 4-hydroxy-2-oxoglutarate(2-) | intracellular | 4.1.1.3, 4.1.2.14, 4.1.3.16 | PCNPT3_00585 | -
10-Formyltetrahydrofolate amidohydrolase | H2O + 10-formyltetrahydrofolate(2-) <=> H(+) + formate + (6S)-5,6,7,8-tetrahydrofolate | intracellular | 3.5.1.10 | PCNPT3_03270 | -
Formate:NAD+ oxidoreductase | formate + NAD(+) <=> NADH(2-) + CO(2) | intracellular | 1.2.1.2 | PCNPT3_12220 or PCNPT3_12225 | -
(S)-malate:NAD+ oxidoreductase | H(+) + NADH(2-) + oxaloacetate <=> NAD(+) + (S)-malate | intracellular | 1.1.1.299, 1.1.1.37, 1.1.1.38 | PCNPT3_02470 | -
5,10-Methylenetetrahydrofolate:glycine hydroxymethyltransferase | (6R)-5,10-methylenetetrahydrofolate + H2O + glycine <=> L-serine + (6S)-5,6,7,8-tetrahydrofolate | intracellular | 2.1.2.1 | PCNPT3_04415 | -
L-Serine:glyoxylate aminotransferase | L-serine + glyoxylate <=> glycine + 3-hydroxypyruvate | intracellular | 2.6.1.45 | PCNPT3_04415 | -
2-Phosphoglycolate phosphohydrolase | H2O + 2-phosphonatoglycolate(3-) <=> glycolate + phosphate | intracellular | 3.1.3.18 | PCNPT3_04400 or PCNPT3_05255 or PCNPT3_12680 | -

Subsystem: Glyoxylate and dicarboxylate metabolism